# Metabolic pathways - Streptomyces tsukubensis (part 2 of 4)
KEGG pathway stsu01100
Organism: Streptomyces tsukubensis (Prokaryotes > Bacteria > Actinomycetota > Streptomyces)
Genes are placed on KEGG's reference pathway by orthology. The organism may not use every step.
Only part of this genome's gene assignments is listed here.

[Shikimate pathway, phosphoenolpyruvate + erythrose-4P => chorismate (module M00022, partly present)]
5. Shikimate <=> Shikimate 3-phosphate. ATP + Shikimate <=> ADP + Shikimate 3-phosphate (R02412, EC 2.7.1.71). Catalysed by shikimate kinase: B7R87_04215.
6. Shikimate 3-phosphate <=> 5-O-(1-Carboxyvinyl)-3-phosphoshikimate. Phosphoenolpyruvate + Shikimate 3-phosphate <=> Orthophosphate + 5-O-(1-Carboxyvinyl)-3-phosphoshikimate (R03460, EC 2.5.1.19). Catalysed by 3-phosphoshikimate 1-carboxyvinyltransferase: B7R87_22925.
7. 5-O-(1-Carboxyvinyl)-3-phosphoshikimate <=> Chorismate. 5-O-(1-Carboxyvinyl)-3-phosphoshikimate <=> Chorismate + Orthophosphate (R01714, EC 4.2.3.5). Catalysed by chorismate synthase: B7R87_04220.

[Tryptophan biosynthesis, chorismate => tryptophan (module M00023, partly present)]
1. Chorismate <=> Anthranilate. Chorismate + Ammonia <=> Anthranilate + Pyruvate + H2O (R00985, EC 4.1.3.27). Catalysed by anthranilate synthase component I: B7R87_06820. Alternatively: Chorismate + L-Glutamine <=> Anthranilate + Pyruvate + L-Glutamate (R00986, EC 4.1.3.27). Catalysed by anthranilate synthase component I: B7R87_06820.
2. Anthranilate <=> N-(5-Phospho-D-ribosyl)anthranilate. N-(5-Phospho-D-ribosyl)anthranilate + Diphosphate <=> Anthranilate + 5-Phospho-alpha-D-ribose 1-diphosphate (R01073, EC 2.4.2.18). Catalysed by anthranilate phosphoribosyltransferase: B7R87_00395, B7R87_07335.
3. N-(5-Phospho-D-ribosyl)anthranilate <=> 1-(2-Carboxyphenylamino)-1-deoxy-D-ribulose 5-phosphate (R03509, EC 5.3.1.24). Catalysed by phosphoribosylanthranilate isomerase: B7R87_00415; phosphoribosyl isomerase A: B7R87_06840.
4. 1-(2-Carboxyphenylamino)-1-deoxy-D-ribulose 5-phosphate <=> Indoleglycerol phosphate. 1-(2-Carboxyphenylamino)-1-deoxy-D-ribulose 5-phosphate <=> Indoleglycerol phosphate + CO2 + H2O (R03508, EC 4.1.1.48). Catalysed by indole-3-glycerol phosphate synthase: B7R87_00420, B7R87_06800.
5. Indoleglycerol phosphate <=> L-Tryptophan. L-Serine + Indoleglycerol phosphate <=> L-Tryptophan + D-Glyceraldehyde 3-phosphate + H2O (R02722, EC 4.2.1.20). Catalysed by tryptophan synthase alpha chain: B7R87_00400, B7R87_06785; tryptophan synthase beta chain: B7R87_06790.

[Tyrosine degradation, tyrosine => homogentisate (module M00044, partly present)]
1. L-Tyrosine <=> 3-(4-Hydroxyphenyl)pyruvate. L-Tyrosine + 2-Oxoglutarate <=> 3-(4-Hydroxyphenyl)pyruvate + L-Glutamate (R00734, EC 2.6.1.1, 2.6.1.9). Catalysed by aspartate aminotransferase: B7R87_00305, B7R87_20135; histidinol-phosphate aminotransferase: B7R87_05985, B7R87_06855, B7R87_15840.
2. 3-(4-Hydroxyphenyl)pyruvate <=> Homogentisate. 3-(4-Hydroxyphenyl)pyruvate + Oxygen <=> Homogentisate + CO2 (R02521, EC 1.13.11.27). Catalysed by 4-hydroxyphenylpyruvate dioxygenase: B7R87_10605.
3. Homogentisate <=> 4-Maleylacetoacetate. Homogentisate + Oxygen <=> 4-Maleylacetoacetate (R02519, EC 1.13.11.5). Catalysed by homogentisate 1,2-dioxygenase: B7R87_05285.
4. 4-Maleylacetoacetate <=> 4-Fumarylacetoacetate. Reaction R03181.
5. 4-Fumarylacetoacetate <=> Acetoacetate + Fumarate. Acetoacetate + Fumarate <=> 4-Fumarylacetoacetate + H2O (R01364, EC 3.7.1.2). Catalysed by fumarylacetoacetase: B7R87_19815.

[Pentose phosphate pathway, oxidative phase, glucose-6P => ribulose-5P (module M00006, partly present)]
1. beta-D-Glucose 6-phosphate <=> D-Glucono-1,5-lactone 6-phosphate. beta-D-Glucose 6-phosphate + NADP+ <=> D-Glucono-1,5-lactone 6-phosphate + NADPH + H+ (R02736, EC 1.1.1.363, 1.1.1.49). Catalysed by glucose-6-phosphate 1-dehydrogenase: B7R87_06285. Alternatively: beta-D-Glucose 6-phosphate + NAD+ <=> D-Glucono-1,5-lactone 6-phosphate + NADH + H+ (R10907, EC 1.1.1.363). Catalysed by glucose-6-phosphate 1-dehydrogenase: B7R87_06285.
2. D-Glucono-1,5-lactone 6-phosphate <=> 6-Phospho-D-gluconate. Reaction R02035.
3. 6-Phospho-D-gluconate <=> D-Ribulose 5-phosphate. 6-Phospho-D-gluconate + NADP+ <=> D-Ribulose 5-phosphate + CO2 + NADPH + H+ (R01528, EC 1.1.1.44). Catalysed by 6-phosphogluconate dehydrogenase: B7R87_16105. Alternatively: 6-Phospho-D-gluconate + NAD+ <=> D-Ribulose 5-phosphate + CO2 + NADH + H+ (R10221, EC 1.1.1.343). Catalysed by 6-phosphogluconate dehydrogenase: B7R87_16105.

[Adenine ribonucleotide degradation, AMP => Urate (module M00958, partly present)]
1. AMP <=> IMP. Reaction R00181.
2. IMP <=> Inosine. IMP + H2O <=> Inosine + Orthophosphate (R01126, EC 3.1.3.5). Catalysed by 5'-nucleotidase: B7R87_14600.
3. From the substrate of step 1: AMP <=> Adenosine. AMP + H2O <=> Adenosine + Orthophosphate (R00183, EC 3.1.3.5). Catalysed by 5'-nucleotidase: B7R87_14600.
4. Adenosine <=> Inosine. Adenosine + H2O <=> Inosine + Ammonia (R01560, EC 3.5.4.4). Catalysed by adenosine deaminase: B7R87_20130, B7R87_21260; purine-nucleoside/S-methyl-5'-thioadenosine phosphorylase / adenosine deaminase: B7R87_06985.
5. Inosine <=> Hypoxanthine. Inosine + Orthophosphate <=> Hypoxanthine + alpha-D-Ribose 1-phosphate (R01863, EC 2.4.2.1). Catalysed by purine-nucleoside/S-methyl-5'-thioadenosine phosphorylase / adenosine deaminase: B7R87_06985.
6. Hypoxanthine <=> Xanthine. Reaction R01768 or R01769.
7. Xanthine <=> Urate. Reaction R02103 or R02107.

[Phenylalanine biosynthesis, chorismate => phenylpyruvate => phenylalanine (module M00024, partly present)]
1. Chorismate <=> Prephenate (R01715, EC 5.4.99.5). Catalysed by chorismate mutase: B7R87_06625; chorismate mutase: B7R87_13730, B7R87_20790; chorismate mutase: B7R87_05500.
2. Prephenate <=> Phenylpyruvate. Prephenate <=> Phenylpyruvate + H2O + CO2 (R01373, EC 4.2.1.51). Catalysed by prephenate dehydratase: B7R87_15750.
3. Phenylpyruvate <=> L-Phenylalanine. L-Phenylalanine + 2-Oxoglutarate <=> Phenylpyruvate + L-Glutamate (R00694, EC 2.6.1.1, 2.6.1.9). Catalysed by aspartate aminotransferase: B7R87_00305, B7R87_20135; histidinol-phosphate aminotransferase: B7R87_05985, B7R87_06855, B7R87_15840.

[GABA (gamma-Aminobutyrate) shunt (module M00027, partly present)]
1. L-Glutamate <=> 4-Aminobutanoate. Reaction R00261.
2. 4-Aminobutanoate <=> Succinate semialdehyde. 4-Aminobutanoate + 2-Oxoglutarate <=> Succinate semialdehyde + L-Glutamate (R01648, EC 2.6.1.19). Catalysed by 4-aminobutyrate aminotransferase: B7R87_28455; 4-aminobutyrate aminotransferase / (S)-3-amino-2-methylpropionate transaminase / 5-aminovalerate transaminase: B7R87_25290.
3. Succinate semialdehyde <=> Succinate. Succinate semialdehyde + NAD+ + H2O <=> Succinate + NADH + H+ (R00713, EC 1.2.1.16). Catalysed by succinate-semialdehyde dehydrogenase / glutarate-semialdehyde dehydrogenase: B7R87_01965, gabD2 (B7R87_20775). Alternatively: Succinate semialdehyde + NADP+ + H2O <=> Succinate + NADPH + H+ (R00714, EC 1.2.1.16, 1.2.1.79). Catalysed by succinate-semialdehyde dehydrogenase / glutarate-semialdehyde dehydrogenase: B7R87_01965, gabD2.

[Glycine cleavage system (module M00621, partly present)]
1. Glycine + Lipoylprotein <=> [Protein]-S8-aminomethyldihydrolipoyllysine + CO2. Reaction R03425.
2. [Protein]-S8-aminomethyldihydrolipoyllysine + Tetrahydrofolate <=> Dihydrolipoylprotein + 5,10-Methylenetetrahydrofolate + Ammonia (R04125, EC 2.1.2.10). Catalysed by glycine cleavage system T protein (aminomethyltransferase): B7R87_24390.
3. Dihydrolipoylprotein <=> Lipoylprotein. Dihydrolipoylprotein + NAD+ <=> Lipoylprotein + NADH + H+ (R03815, EC 1.8.1.4). Catalysed by dihydrolipoyl dehydrogenase: B7R87_07505.
4. From the substrate of step 2: Glycine + Tetrahydrofolate <=> Ammonia + 5,10-Methylenetetrahydrofolate. Glycine + Tetrahydrofolate + NAD+ <=> 5,10-Methylenetetrahydrofolate + Ammonia + CO2 + NADH + H+ (R01221, EC 1.4.1.27). Catalysed by dihydrolipoyl dehydrogenase: B7R87_07505; glycine cleavage system T protein (aminomethyltransferase): B7R87_24390.

[Trehalose biosynthesis, D-glucose-1P => trehalose (module M00565, partly present)]
1. D-Glucose 1-phosphate <=> ADP-glucose. Reaction R00948.
2. ADP-glucose <=> Amylose. Reaction R02421.
3. Amylose <=> Starch. Reaction R02110.
4. Starch <=> Maltodextrin. Starch + n H2O <=> (n+1) Maltodextrin (R11261, EC 3.2.1.68). Catalysed by isoamylase: B7R87_27600.
5. Maltodextrin <=> 1-alpha-D-[(1->4)-alpha-D-Glucosyl](n-1)-alpha-D-glucopyranoside (R01824, EC 5.4.99.15). Catalysed by (1->4)-alpha-D-glucan 1-alpha-D-glucosylmutase: B7R87_27595.
6. 1-alpha-D-[(1->4)-alpha-D-Glucosyl](n-1)-alpha-D-glucopyranoside <=> alpha,alpha-Trehalose. 1-alpha-D-[(1->4)-alpha-D-Glucosyl](n-1)-alpha-D-glucopyranoside + H2O <=> alpha,alpha-Trehalose + Maltodextrin (R11256, EC 3.2.1.141). Catalysed by maltooligosyltrehalose trehalohydrolase: B7R87_27580.

[Serine biosynthesis, glycerate-3P => serine (module M00020, partly present)]
1. 3-Phospho-D-glycerate <=> 3-Phosphonooxypyruvate. Reaction R01513.
2. 3-Phosphonooxypyruvate <=> O-Phospho-L-serine. O-Phospho-L-serine + 2-Oxoglutarate <=> 3-Phosphonooxypyruvate + L-Glutamate (R04173, EC 2.6.1.52). Catalysed by phosphoserine aminotransferase: B7R87_13310.
3. O-Phospho-L-serine <=> L-Serine. O-Phospho-L-serine + H2O <=> L-Serine + Orthophosphate (R00582, EC 3.1.3.3). Catalysed by phosphoserine phosphatase: B7R87_05750.

[Catecholamine biosynthesis, tyrosine => dopamine => noradrenaline => adrenaline (module M00042, partly present)]
1. L-Tyrosine <=> 3,4-Dihydroxy-L-phenylalanine. L-Tyrosine + Oxygen <=> 3,4-Dihydroxy-L-phenylalanine + H2O (R00731, EC 1.14.18.1). Catalysed by tyrosinase: B7R87_21695, B7R87_32880.
2. 3,4-Dihydroxy-L-phenylalanine <=> Dopamine. 3,4-Dihydroxy-L-phenylalanine <=> Dopamine + CO2 (R02080, EC 4.1.1.28). Catalysed by aromatic-L-amino-acid/L-tryptophan decarboxylase: B7R87_28550.
3. Dopamine <=> L-Noradrenaline. Reaction R02535.
4. L-Noradrenaline <=> L-Adrenaline. Reaction R02533.

[UDP-Glc biosynthesis, Glc => UDP-Glc (module M00549, partly present)]
1. alpha-D-Glucose <=> alpha-D-Glucose 6-phosphate. ATP + alpha-D-Glucose <=> ADP + alpha-D-Glucose 6-phosphate (R01786, EC 2.7.1.2). Catalysed by glucokinase: B7R87_02230, B7R87_07225, B7R87_13780, B7R87_28370.
2. alpha-D-Glucose 6-phosphate <=> D-Glucose 1-phosphate. Reaction R00959.
3. D-Glucose 1-phosphate <=> UDP-glucose. UTP + D-Glucose 1-phosphate <=> Diphosphate + UDP-glucose (R00289, EC 2.7.7.9). Catalysed by UTP--glucose-1-phosphate uridylyltransferase: B7R87_12280.

[Galactose degradation, Leloir pathway, galactose => alpha-D-glucose-1P (module M00632, partly present)]
1. D-Galactose <=> alpha-D-Galactose. Reaction R10619.
2. alpha-D-Galactose <=> alpha-D-Galactose 1-phosphate. ATP + alpha-D-Galactose <=> ADP + alpha-D-Galactose 1-phosphate (R01092, EC 2.7.1.6). Catalysed by galactokinase: B7R87_06045.
3. alpha-D-Galactose 1-phosphate + UDP-glucose <=> UDP-alpha-D-galactose + D-Glucose 1-phosphate. Reaction R00955.
4. UDP-alpha-D-galactose <=> UDP-glucose. UDP-glucose <=> UDP-alpha-D-galactose (R00291, EC 5.1.3.2). Catalysed by UDP-glucose 4-epimerase: B7R87_11940, B7R87_17310, B7R87_19290, B7R87_29395.

[Guanine ribonucleotide degradation, GMP => Urate (module M00959, partly present)]
1. GMP <=> Guanosine. GMP + H2O <=> Guanosine + Orthophosphate (R01227, EC 3.1.3.5). Catalysed by 5'-nucleotidase: B7R87_14600.
2. Guanosine <=> Guanine. Guanosine + Orthophosphate <=> Guanine + alpha-D-Ribose 1-phosphate (R02147, EC 2.4.2.1). Catalysed by purine-nucleoside/S-methyl-5'-thioadenosine phosphorylase / adenosine deaminase: B7R87_06985.
3. Guanine <=> Xanthine. Reaction R01676.
4. Xanthine <=> Urate. Reaction R02103 or R02107.

[Zeaxanthin biosynthesis, lycopene => beta-carotene => zeaxanthin (module M01045, partly present)]
1. Lycopene <=> gamma-Carotene (R05341, EC 5.5.1.19). Catalysed by lycopene beta-cyclase: B7R87_30805.
2. gamma-Carotene <=> beta-Carotene (R03824, EC 5.5.1.19). Catalysed by lycopene beta-cyclase: B7R87_30805.
3. beta-Carotene => beta-Cryptoxanthin. Reaction R07558.
4. beta-Cryptoxanthin => Zeaxanthin. Reaction R07559.

[Further reactions]
  Acetoacetyl-[acp] <=> (3R)-3-Hydroxybutanoyl-[acyl-carrier protein]. (3R)-3-Hydroxybutanoyl-[acyl-carrier protein] + NADP+ <=> Acetoacetyl-[acp] + NADPH + H+ (R04533, EC 1.1.1.100). Catalysed by 3-oxoacyl-[acyl-carrier protein] reductase: B7R87_26175.
  3-Oxohexanoyl-[acp] <=> (3R)-3-Hydroxyhexanoyl-[acyl-carrier protein]. (3R)-3-Hydroxyhexanoyl-[acyl-carrier protein] + NADP+ <=> 3-Oxohexanoyl-[acp] + NADPH + H+ (R04953, EC 1.1.1.100). Catalysed by 3-oxoacyl-[acyl-carrier protein] reductase: B7R87_26175.
  3-Oxooctanoyl-[acp] <=> (3R)-3-Hydroxyoctanoyl-[acyl-carrier protein]. (3R)-3-Hydroxyoctanoyl-[acyl-carrier protein] + NADP+ <=> 3-Oxooctanoyl-[acp] + NADPH + H+ (R04536, EC 1.1.1.100). Catalysed by 3-oxoacyl-[acyl-carrier protein] reductase: B7R87_26175.
  3-Oxodecanoyl-[acp] <=> (3R)-3-Hydroxydecanoyl-[acyl-carrier protein]. (3R)-3-Hydroxydecanoyl-[acyl-carrier protein] + NADP+ <=> 3-Oxodecanoyl-[acp] + NADPH (R04534, EC 1.1.1.100). Catalysed by 3-oxoacyl-[acyl-carrier protein] reductase: B7R87_26175.
  3-Oxododecanoyl-[acp] <=> (3R)-3-Hydroxydodecanoyl-[acyl-carrier protein]. (3R)-3-Hydroxydodecanoyl-[acyl-carrier protein] + NADP+ <=> 3-Oxododecanoyl-[acp] + NADPH + H+ (R04964, EC 1.1.1.100). Catalysed by 3-oxoacyl-[acyl-carrier protein] reductase: B7R87_26175.
  3-Oxotetradecanoyl-[acp] <=> (3R)-3-Hydroxytetradecanoyl-[acyl-carrier protein]. (3R)-3-Hydroxytetradecanoyl-[acyl-carrier protein] + NADP+ <=> 3-Oxotetradecanoyl-[acp] + NADPH + H+ (R04566, EC 1.1.1.100). Catalysed by 3-oxoacyl-[acyl-carrier protein] reductase: B7R87_26175.
  3-Oxohexadecanoyl-[acp] <=> (3R)-3-Hydroxypalmitoyl-[acyl-carrier protein]. (3R)-3-Hydroxypalmitoyl-[acyl-carrier protein] + NADP+ <=> 3-Oxohexadecanoyl-[acp] + NADPH + H+ (R04543, EC 1.1.1.100). Catalysed by 3-oxoacyl-[acyl-carrier protein] reductase: B7R87_26175.
  3-Oxohexanoyl-CoA <=> Butanoyl-CoA + Acetyl-CoA. Acetyl-CoA + Butanoyl-CoA <=> CoA + 3-Oxohexanoyl-CoA (R01177, EC 2.3.1.9). Catalysed by acetyl-CoA C-acetyltransferase: B7R87_06685, B7R87_08355, B7R87_11640, B7R87_23700, B7R87_29285, B7R87_32670.
  Acetoacetyl-CoA <=> Acetyl-CoA. 2 Acetyl-CoA <=> CoA + Acetoacetyl-CoA (R00238, EC 2.3.1.9). Catalysed by acetyl-CoA C-acetyltransferase: B7R87_06685, B7R87_08355, B7R87_11640, B7R87_23700, B7R87_29285, B7R87_32670.
  (25R)-3alpha,7alpha,12alpha-Trihydroxy-5beta-cholestan-26-oyl-CoA <=> (25S)-3alpha,7alpha,12alpha-Trihydroxy-5beta-cholestan-26-oyl-CoA (R08734, EC 5.1.99.4). Catalysed by alpha-methylacyl-CoA racemase: B7R87_26190.
  (25R)-3alpha,7alpha-Dihydroxy-5beta-cholestanoyl-CoA <=> (25S)-3alpha,7alpha-Dihydroxy-5beta-cholestanoyl-CoA (R08739, EC 5.1.99.4). Catalysed by alpha-methylacyl-CoA racemase: B7R87_26190.
  (S)-Methylmalonyl-CoA <=> (R)-Methylmalonyl-CoA. (R)-Methylmalonyl-CoA <=> (S)-Methylmalonyl-CoA (R02765, EC 5.1.99.1). Catalysed by methylmalonyl-CoA/ethylmalonyl-CoA epimerase: B7R87_23695.
  Nonaketamide monocyclic intermediate <=> Nonaketamide tricyclic intermediate (R09188). Catalysed by cyclase: B7R87_21950.
  7,9,12-Decaketide intermediate 3 <=> Deoxynogalonate (R09325). Catalysed by cyclase: B7R87_21950.
  7,12-Decaketide intermediate 1 <=> Decaketide tricyclic intermediate (R09350). Catalysed by cyclase: B7R87_21950.
  (2S)-Ethylmalonyl-CoA <=> (2R)-Ethylmalonyl-CoA (R09979, EC 5.1.99.1). Catalysed by methylmalonyl-CoA/ethylmalonyl-CoA epimerase: B7R87_23695.
  2-Oxoglutarate <=> L-Glutamate. L-Glutamate + NADP+ + H2O <=> 2-Oxoglutarate + Ammonia + NADPH + H+ (R00248, EC 1.4.1.13, 1.4.1.3, 1.4.1.4). Catalysed by glutamate dehydrogenase (NAD(P)+): B7R87_29550; glutamate dehydrogenase (NADP+): B7R87_03090; glutamate synthase (NADPH) large chain: B7R87_06730; glutamate synthase (NADPH) small chain: gltD (B7R87_06725).
  L-Glutamate <=> L-threo-3-Methylaspartate. L-threo-3-Methylaspartate <=> L-Glutamate (R00262, EC 5.4.99.1). Catalysed by methylaspartate mutase epsilon subunit: B7R87_02795.
  D-Fructose 6-phosphate + D-Glyceraldehyde 3-phosphate <=> D-Erythrose 4-phosphate + D-Xylulose 5-phosphate (R01067, EC 2.2.1.1). Catalysed by transketolase: B7R87_02950.
  Sedoheptulose 7-phosphate + D-Glyceraldehyde 3-phosphate <=> D-Ribose 5-phosphate + D-Xylulose 5-phosphate (R01641, EC 2.2.1.1). Catalysed by transketolase: B7R87_02950.
  S-Adenosylmethioninamine <=> 5'-Methylthioadenosine. S-Adenosylmethioninamine + Putrescine <=> 5'-Methylthioadenosine + Spermidine (R01920, EC 2.5.1.16). Catalysed by spermidine synthase: B7R87_17480, B7R87_27265.
  5'-Methylthioadenosine <=> S-Methyl-5-thio-D-ribose 1-phosphate. 5'-Methylthioadenosine + Orthophosphate <=> Adenine + S-Methyl-5-thio-D-ribose 1-phosphate (R01402, EC 2.4.2.28). Catalysed by 5'-methylthioadenosine phosphorylase: B7R87_12310; purine-nucleoside/S-methyl-5'-thioadenosine phosphorylase / adenosine deaminase: B7R87_06985.
  Uroporphyrinogen III <=> Precorrin 2. 2 S-Adenosyl-L-methionine + Uroporphyrinogen III <=> 2 S-Adenosyl-L-homocysteine + Precorrin 2 (R03194, EC 2.1.1.107). Catalysed by uroporphyrinogen III methyltransferase / synthase: B7R87_19335.
  Cobalt-dihydro-precorrin 6 <=> Cobalt-precorrin 7. Cobalt-dihydro-precorrin 6 + S-Adenosyl-L-methionine <=> Cobalt-precorrin 7 + S-Adenosyl-L-homocysteine + CO2 (R07774, EC 2.1.1.196). Catalysed by precorrin-6B C5,15-methyltransferase / cobalt-precorrin-6B C5,C15-methyltransferase: B7R87_28065.
  Cobalt-precorrin 7 <=> Cobalt-precorrin 8. Cobalt-precorrin 7 + S-Adenosyl-L-methionine <=> Cobalt-precorrin 8 + S-Adenosyl-L-homocysteine (R07775, EC 2.1.1.289). Catalysed by precorrin-6B C5,15-methyltransferase / cobalt-precorrin-6B C5,C15-methyltransferase: B7R87_28065.
  Cobalt-precorrin 8 <=> Cobyrinate (R05814, EC 5.4.99.60). Catalysed by precorrin-8X/cobalt-precorrin-8 methylmutase: cobH (B7R87_28085).
  5-Phosphoribosylamine <=> 5'-Phosphoribosylglycinamide. ATP + 5-Phosphoribosylamine + Glycine <=> ADP + Orthophosphate + 5'-Phosphoribosylglycinamide (R04144, EC 6.3.4.13). Catalysed by phosphoribosylamine---glycine ligase: B7R87_15215.
  5'-Phosphoribosylglycinamide <=> 5'-Phosphoribosyl-N-formylglycinamide. 10-Formyltetrahydrofolate + 5'-Phosphoribosylglycinamide <=> Tetrahydrofolate + 5'-Phosphoribosyl-N-formylglycinamide (R04325, EC 2.1.2.2). Catalysed by phosphoribosylglycinamide formyltransferase 1: B7R87_20910.
  5'-Phosphoribosyl-N-formylglycinamide <=> 2-(Formamido)-N1-(5'-phosphoribosyl)acetamidine. ATP + 5'-Phosphoribosyl-N-formylglycinamide + L-Glutamine + H2O <=> ADP + Orthophosphate + 2-(Formamido)-N1-(5'-phosphoribosyl)acetamidine + L-Glutamate (R04463, EC 6.3.5.3). Catalysed by phosphoribosylformylglycinamidine synthase subunit PurQ / glutaminase: B7R87_15150.
  trans-Anhydromevalonate 5-phosphate <=> Isopentenyl phosphate. trans-Anhydromevalonate 5-phosphate <=> Isopentenyl phosphate + CO2 (R12895, EC 4.1.1.126). Catalysed by flavin prenyltransferase: B7R87_11240, B7R87_19625.
  3-Methyl-2-oxobutanoic acid <=> L-Valine. L-Valine + 2-Oxoglutarate <=> 3-Methyl-2-oxobutanoic acid + L-Glutamate (R01214, EC 2.6.1.42). Catalysed by branched-chain amino acid aminotransferase: B7R87_04460, B7R87_24675.
  (S)-3-Methyl-2-oxopentanoic acid <=> L-Isoleucine. L-Isoleucine + 2-Oxoglutarate <=> (S)-3-Methyl-2-oxopentanoic acid + L-Glutamate (R02199, EC 2.6.1.42). Catalysed by branched-chain amino acid aminotransferase: B7R87_04460, B7R87_24675.
  alpha-D-Glucose 6-phosphate <=> D-Fructose 6-phosphate (R13199, EC 5.3.1.9). Catalysed by glucose-6-phosphate isomerase: B7R87_06310.
  D-Fructose 6-phosphate <=> D-Fructose 1,6-bisphosphate. ATP + D-Fructose 6-phosphate <=> ADP + D-Fructose 1,6-bisphosphate (R00756, EC 2.7.1.11). Catalysed by ATP-dependent phosphofructokinase / diphosphate-dependent phosphofructokinase: B7R87_07190, B7R87_23810.
  Dolichyl phosphate D-mannose + [Protein]-L-serine <=> (Man)1 (Ser/Thr)1. Dolichyl phosphate D-mannose + [Protein]-L-serine <=> Dolichyl phosphate + G13027 (R07620, EC 2.4.1.109). Catalysed by dolichyl-phosphate-mannose-protein mannosyltransferase: B7R87_12025.
  5-Aminopentanoate <=> 5-Oxopentanoate. 5-Aminopentanoate + 2-Oxoglutarate <=> 5-Oxopentanoate + L-Glutamate (R02274, EC 2.6.1.48). Catalysed by 4-aminobutyrate aminotransferase / (S)-3-amino-2-methylpropionate transaminase / 5-aminovalerate transaminase: B7R87_25290.
  5-Oxopentanoate <=> Glutarate. 5-Oxopentanoate + NAD+ + H2O <=> Glutarate + NADH + H+ (R02401, EC 1.2.1.20). Catalysed by succinate-semialdehyde dehydrogenase / glutarate-semialdehyde dehydrogenase: B7R87_01965, gabD2.
  L-2-Aminoadipate <=> 2-Oxoadipate. L-2-Aminoadipate + 2-Oxoglutarate <=> 2-Oxoadipate + L-Glutamate (R01939, EC 2.6.1.39). Catalysed by 2-aminoadipate transaminase: B7R87_01915.
  Precorrin 6Y <=> Precorrin 8X. 2 S-Adenosyl-L-methionine + Precorrin 6Y <=> 2 S-Adenosyl-L-homocysteine + Precorrin 8X + CO2 (R05149, EC 2.1.1.132). Catalysed by precorrin-6B C5,15-methyltransferase / cobalt-precorrin-6B C5,C15-methyltransferase: B7R87_28065.
  Precorrin 8X <=> Hydrogenobyrinate (R05177, EC 5.4.99.61). Catalysed by precorrin-8X/cobalt-precorrin-8 methylmutase: cobH.
  Hydrogenobyrinate a,c diamide <=> Cob(II)yrinate a,c diamide. Hydrogenobyrinate a,c diamide + Cobalt ion + ATP + H2O <=> Cob(II)yrinate a,c diamide + Orthophosphate + ADP + H+ (R05227, EC 6.6.1.2). Catalysed by cobaltochelatase CobN: B7R87_28095.
  1-(5-Phospho-D-ribosyl)-ATP <=> Phosphoribosyl-AMP. 1-(5-Phospho-D-ribosyl)-ATP + H2O <=> Phosphoribosyl-AMP + Diphosphate (R04035, EC 3.6.1.31). Catalysed by phosphoribosyl-ATP pyrophosphohydrolase: B7R87_03985.
  5-(5-Phospho-D-ribosylaminoformimino)-1-(5-phosphoribosyl)-imidazole-4-carboxamide <=> N-(5'-Phospho-D-1'-ribulosylformimino)-5-amino-1-(5''-phospho-D-ribosyl)-4-imidazolecarboxamide (R04640, EC 5.3.1.16). Catalysed by phosphoribosyl isomerase A: B7R87_06840.
  3-(Imidazol-4-yl)-2-oxopropyl phosphate <=> L-Histidinol phosphate. L-Histidinol phosphate + 2-Oxoglutarate <=> 3-(Imidazol-4-yl)-2-oxopropyl phosphate + L-Glutamate (R03243, EC 2.6.1.9). Catalysed by histidinol-phosphate aminotransferase: B7R87_05985, B7R87_06855, B7R87_15840.
  L-Histidinol phosphate <=> L-Histidinol. L-Histidinol phosphate + H2O <=> L-Histidinol + Orthophosphate (R03013, EC 3.1.3.15). Catalysed by histidinol-phosphatase: B7R87_29865.
  L-Serine <=> Hydroxypyruvate. L-Serine + Glyoxylate <=> Hydroxypyruvate + Glycine (R00588, EC 2.6.1.45). Catalysed by alanine-glyoxylate transaminase / serine-glyoxylate transaminase / serine-pyruvate transaminase: B7R87_32640.
  D-Glycerate <=> 2-Phospho-D-glycerate. D-Glycerate + ATP <=> 2-Phospho-D-glycerate + ADP (R08572, EC 2.7.1.165). Catalysed by glycerate 2-kinase: B7R87_07325.
  alpha-D-Glucose 6-phosphate <=> beta-D-Glucose 6-phosphate (R02739, EC 5.3.1.9). Catalysed by glucose-6-phosphate isomerase: B7R87_06310.
  Glyoxylate + L-Glutamate <=> 2-Oxoglutarate + Glycine. Glycine + 2-Oxoglutarate <=> Glyoxylate + L-Glutamate (R00372, EC 2.6.1.44, 2.6.1.-). Catalysed by alanine-glyoxylate transaminase / serine-glyoxylate transaminase / serine-pyruvate transaminase: B7R87_32640; 2-aminoadipate transaminase: B7R87_01915.
  Glyoxylate <=> Glycine. L-Alanine + Glyoxylate <=> Pyruvate + Glycine (R00369, EC 2.6.1.44, 2.6.1.-). Catalysed by alanine-glyoxylate transaminase / serine-glyoxylate transaminase / serine-pyruvate transaminase: B7R87_32640; 2-aminoadipate transaminase: B7R87_01915.
  3-Ketoglutaryl-[acp] methyl ester <=> 3-Hydroxyglutaryl-[acp] methyl ester. 3-Ketoglutaryl-[acp] methyl ester + NADPH + H+ <=> 3-Hydroxyglutaryl-[acp] methyl ester + NADP+ (R10116, EC 1.1.1.100). Catalysed by 3-oxoacyl-[acyl-carrier protein] reductase: B7R87_26175.
  3-Ketopimeloyl-[acp] methyl ester <=> 3-Hydroxypimeloyl-[acp] methyl ester. 3-Ketopimeloyl-[acp] methyl ester + NADPH + H+ <=> 3-Hydroxypimeloyl-[acp] methyl ester + NADP+ (R10120, EC 1.1.1.100). Catalysed by 3-oxoacyl-[acyl-carrier protein] reductase: B7R87_26175.
  D-Ribulose 1-phosphate <=> Glycerone phosphate. D-Ribulose 1-phosphate <=> Glycerone phosphate + Glycolaldehyde (R12696, EC 4.1.2.17). Catalysed by L-fuculose-phosphate aldolase: B7R87_05935, B7R87_30930.
  5-Amino-6-(5'-phospho-D-ribitylamino)uracil <=> 5-Amino-6-(1-D-ribitylamino)uracil. 5-Amino-6-(5'-phospho-D-ribitylamino)uracil + H2O <=> 5-Amino-6-(1-D-ribitylamino)uracil + Orthophosphate (R07280, EC 3.1.3.104). Catalysed by FMN hydrolase / 5-amino-6-(5-phospho-D-ribitylamino)uracil phosphatase: B7R87_14980.
  Riboflavin <=> FMN. ATP + Riboflavin <=> ADP + FMN (R00549, EC 2.7.1.26). Catalysed by riboflavin kinase / FMN adenylyltransferase: B7R87_25405.
  FMN <=> FAD. ATP + FMN <=> Diphosphate + FAD (R00161, EC 2.7.7.2). Catalysed by riboflavin kinase / FMN adenylyltransferase: B7R87_25405.
  Demethylmenaquinol <=> Menaquinol. Demethylmenaquinol + S-Adenosyl-L-methionine <=> Menaquinol + S-Adenosyl-L-homocysteine (R09736, EC 2.1.1.163). Catalysed by demethylmenaquinone methyltransferase / 2-methoxy-6-polyprenyl-1,4-benzoquinol methylase: B7R87_19705.
  4-Hydroxybenzoate + all-trans-Polyprenyl diphosphate <=> 4-Hydroxy-3-polyprenylbenzoate. all-trans-Polyprenyl diphosphate + 4-Hydroxybenzoate <=> 4-Hydroxy-3-polyprenylbenzoate + Diphosphate (R05000, EC 2.5.1.39). Catalysed by 4-hydroxybenzoate polyprenyltransferase: ubiA (B7R87_19615).
  4-Hydroxy-3-polyprenylbenzoate <=> 2-Polyprenylphenol. 2-Polyprenylphenol + CO2 <=> 4-Hydroxy-3-polyprenylbenzoate (R04985, EC 4.1.1.98). Catalysed by flavin prenyltransferase: B7R87_11240, B7R87_19625.
  2-Methoxy-6-all-trans-polyprenyl-1,4-benzoquinol <=> 5-Methoxy-2-methyl-3-(all-trans-polyprenyl)benzene-1,4-diol. S-Adenosyl-L-methionine + 2-Methoxy-6-all-trans-polyprenyl-1,4-benzoquinol <=> S-Adenosyl-L-homocysteine + 5-Methoxy-2-methyl-3-(all-trans-polyprenyl)benzene-1,4-diol (R09737, EC 2.1.1.201). Catalysed by demethylmenaquinone methyltransferase / 2-methoxy-6-polyprenyl-1,4-benzoquinol methylase: B7R87_19705.
  L-Aspartate 4-semialdehyde <=> (2S,4S)-4-Hydroxy-2,3,4,5-tetrahydrodipicolinate. L-Aspartate 4-semialdehyde + Pyruvate <=> (2S,4S)-4-Hydroxy-2,3,4,5-tetrahydrodipicolinate + H2O (R10147, EC 4.3.3.7). Catalysed by 4-hydroxy-tetrahydrodipicolinate synthase: B7R87_30925.
  meso-2,6-Diaminoheptanedioate <=> L-Lysine. meso-2,6-Diaminoheptanedioate <=> L-Lysine + CO2 (R00451, EC 4.1.1.20). Catalysed by diaminopimelate decarboxylase: B7R87_23480, B7R87_28130.
  UDP-glucose <=> UDP-glucuronate. UDP-glucose + H2O + 2 NAD+ <=> UDP-glucuronate + 2 NADH + 2 H+ (R00286, EC 1.1.1.22). Catalysed by UDPglucose 6-dehydrogenase: B7R87_11160.
  N-Succinyl-2-L-amino-6-oxoheptanedioate <=> N-Succinyl-LL-2,6-diaminoheptanedioate. N-Succinyl-LL-2,6-diaminoheptanedioate + 2-Oxoglutarate <=> N-Succinyl-2-L-amino-6-oxoheptanedioate + L-Glutamate (R04475, EC 2.6.1.17). Catalysed by acetylornithine/N-succinyldiaminopimelate aminotransferase: B7R87_04630; N-succinyldiaminopimelate aminotransferase: B7R87_17465.
  N-Succinyl-LL-2,6-diaminoheptanedioate <=> LL-2,6-Diaminoheptanedioate. N-Succinyl-LL-2,6-diaminoheptanedioate + H2O <=> Succinate + LL-2,6-Diaminoheptanedioate (R02734, EC 3.5.1.18). Catalysed by succinyl-diaminopimelate desuccinylase: B7R87_22540.
  L-Homoserine <=> O-Succinyl-L-homoserine. Succinyl-CoA + L-Homoserine <=> CoA + O-Succinyl-L-homoserine (R01777, EC 2.3.1.46). Catalysed by homoserine O-acetyltransferase/O-succinyltransferase: B7R87_31705.
  O-Succinyl-L-homoserine <=> L-Cystathionine. O-Succinyl-L-homoserine + L-Cysteine <=> L-Cystathionine + Succinate (R03260, EC 2.5.1.48). Catalysed by cystathionine gamma-synthase: B7R87_21455.
  Dimethylbenzimidazole <=> N1-(5-Phospho-alpha-D-ribosyl)-5,6-dimethylbenzimidazole. Nicotinate D-ribonucleotide + Dimethylbenzimidazole <=> Nicotinate + N1-(5-Phospho-alpha-D-ribosyl)-5,6-dimethylbenzimidazole + H+ (R04148, EC 2.4.2.21). Catalysed by nicotinate-nucleotide--dimethylbenzimidazole phosphoribosyltransferase: B7R87_04535, B7R87_07475.
  N1-(5-Phospho-alpha-D-ribosyl)-5,6-dimethylbenzimidazole <=> alpha-Ribazole. N1-(5-Phospho-alpha-D-ribosyl)-5,6-dimethylbenzimidazole + H2O <=> alpha-Ribazole + Orthophosphate (R04594, EC 3.1.3.73). Catalysed by ribonuclease H / adenosylcobalamin/alpha-ribazole phosphatase: B7R87_08195.
  trans-Cinnamate <=> cis-3-(3-Carboxyethenyl)-3,5-cyclohexadiene-1,2-diol. trans-Cinnamate + Oxygen + NADH + H+ <=> cis-3-(3-Carboxyethenyl)-3,5-cyclohexadiene-1,2-diol + NAD+ (R06783, EC 1.14.12.19). Catalysed by 3-phenylpropionate/trans-cinnamate dioxygenase ferredoxin reductase component: B7R87_08850.
  Phenylacetyl-CoA <=> 2-(1,2-Epoxy-1,2-dihydrophenyl)acetyl-CoA. Phenylacetyl-CoA + Oxygen + NADPH + H+ <=> 2-(1,2-Epoxy-1,2-dihydrophenyl)acetyl-CoA + H2O + NADP+ (R09838, EC 1.14.13.149). Catalysed by ring-1,2-phenylacetyl-CoA epoxidase subunit PaaB: B7R87_16320; ring-1,2-phenylacetyl-CoA epoxidase subunit PaaE: B7R87_16305.
  2-(1,2-Epoxy-1,2-dihydrophenyl)acetyl-CoA <=> 2-Oxepin-2(3H)-ylideneacetyl-CoA (R09837, EC 5.3.3.18). Catalysed by 2-(1,2-epoxy-1,2-dihydrophenyl)acetyl-CoA isomerase: B7R87_13025.
  3-Oxo-5,6-dehydrosuberyl-CoA <=> 5-Carboxy-2-pentenoyl-CoA. 3-Oxo-5,6-dehydrosuberyl-CoA + CoA <=> 5-Carboxy-2-pentenoyl-CoA + Acetyl-CoA (R09839, EC 2.3.1.223). Catalysed by 2-(1,2-epoxy-1,2-dihydrophenyl)acetyl-CoA isomerase: B7R87_13025.
  L-Tryptophan <=> L-Formylkynurenine. L-Tryptophan + Oxygen <=> L-Formylkynurenine (R00678, EC 1.13.11.11). Catalysed by tryptophan 2,3-dioxygenase: B7R87_17540.
  3-Hydroxy-L-kynurenine <=> 3-Hydroxyanthranilate. 3-Hydroxy-L-kynurenine + H2O <=> 3-Hydroxyanthranilate + L-Alanine (R02668, EC 3.7.1.3). Catalysed by kynureninase: B7R87_17545.
  Quinolinate <=> Nicotinate D-ribonucleotide. Nicotinate D-ribonucleotide + Diphosphate + CO2 <=> Quinolinate + 5-Phospho-alpha-D-ribose 1-diphosphate (R03348, EC 2.4.2.19). Catalysed by nicotinate-nucleotide pyrophosphorylase (carboxylating): B7R87_19050.
  L-Leucine <=> 4-Methyl-2-oxopentanoate. L-Leucine + 2-Oxoglutarate <=> 4-Methyl-2-oxopentanoate + L-Glutamate (R01090, EC 2.6.1.42). Catalysed by branched-chain amino acid aminotransferase: B7R87_04460, B7R87_24675.
  4-Methyl-2-oxopentanoate + Thiamin diphosphate <=> 3-Methyl-1-hydroxybutyl-ThPP + CO2 (R07601, EC 1.2.4.4). Catalysed by 2-oxoisovalerate dehydrogenase E1 component subunit alpha: B7R87_16485.
